De Novo Triacylglycerol Biosynthesis TG(10:0/14:0/i-15:0) (SMP0101299, PW102339)

Organism: Mus musculus
Category: Metabolic

Summary
A triglyceride (TG, triacylglycerol, TAG, or triacylglyceride) is an ester derived from glycerol and three fatty acids. Triglycerides are the main constituents of body fat in humans and other animals, as well as vegetable fat. They are also present in the blood to enable the bidirectional transference of adipose fat and blood glucose from the liver, and are a major component of human skin oils (Wikipedia). De novo biosynthesis of triglycerides is also known as the phosphatidic acid pathway, and it is mainly associated with the liver and adipose tissue. All membrane-localized enzymes are coloured dark green in the image. First, dihydroxyacetone phosphate (or glycerone phosphate) from glycolysis is used by the cytosolic enzyme glycerol-3-phosphate dehydrogenase [NAD(+)] to synthesize sn-glycerol 3-phosphate. Second, the mitochondrial outer membrane enzyme glycerol-3-phosphate acyltransferase esterifies an acyl-group to the sn-1 position of sn-glycerol 3-phosphate to form 1-acyl-sn-glycerol 3-phosphate (lysophosphatidic acid or LPA). The next three steps are localized to the endoplasmic reticulum membrane. The enzyme 1-acyl-sn-glycerol-3-phosphate acyltransferase converts LPA into phosphatidic acid (1,2-diacyl-sn-glycerol 3-phosphate) by esterifying an acyl-group to the sn-2 position of the glycerol backbone. Next, magnesium-dependent phosphatidate phosphatase catalyzes the conversion of phosphatidic acid into diacylglycerol. Last, the enzyme diacylglycerol O-acyltransferase synthesizes triacylglycerol from diacylglycerol and a fatty acyl-CoA.

Reactions
1. NADH + Dihydroxyacetone phosphate + Hydrogen Ion => NAD + Glycerol 3-phosphate; enzyme: Glycerol-3-phosphate dehydrogenase [NAD(+)], cytoplasmic (Gpd1)
2. Decanoyl-CoA + Glycerol 3-phosphate => Coenzyme A + LPA(10:0/0:0); enzyme: Glycerol-3-phosphate acyltransferase 1, mitochondrial (Gpam)
3. Transport: LPA(10:0/0:0) [Mitochondrial Outer Membrane] => LPA(10:0/0:0) [Endoplasmic Reticulum Membrane]
4. LPA(10:0/0:0) + Tetradecanoyl-CoA => Coenzyme A + PA(10:0/14:0); enzyme: 1-acyl-sn-glycerol-3-phosphate acyltransferase beta (Agpat2)
5. PA(10:0/14:0) + Water => DG(10:0/14:0/0:0) + Phosphate; enzyme: Phosphatidate phosphatase LPIN1 (Lpin1)
6. DG(10:0/14:0/0:0) + Isopentadecanoyl-CoA => Coenzyme A + TG(10:0/14:0/i-15:0); enzyme: Diacylglycerol O-acyltransferase 1 (Dgat1)

Linked pathways
Glycolysis via Dihydroxyacetone phosphate

Proteins
Diacylglycerol O-acyltransferase 1 (Dgat1, Q9Z2A7); Glycerol-3-phosphate acyltransferase 1, mitochondrial (Gpam, Q61586); Phosphatidate phosphatase LPIN1 (Lpin1, Q91ZP3); 1-acyl-sn-glycerol-3-phosphate acyltransferase beta (Agpat2, Q8K3K7); Glycerol-3-phosphate dehydrogenase [NAD(+)], cytoplasmic (Gpd1, P13707)

Metabolites
Coenzyme A; DG(10:0/14:0/0:0); Decanoyl-CoA; Dihydroxyacetone phosphate; Glycerol 3-phosphate; Hydrogen Ion; Isopentadecanoyl-CoA; LPA(10:0/0:0); NAD; NADH; PA(10:0/14:0); Phosphate; TG(10:0/14:0/i-15:0); Tetradecanoyl-CoA; Water